Pathway: Fructose and mannose metabolism - Mycoplasma suis KI3806
KEGG pathway msk00051
Organism: Mycoplasma suis KI3806 (Prokaryotes > Bacteria > Mycoplasmatota > Mycoplasma)
Projected from a reference pathway through KEGG orthologs, so not all of it need apply to this organism.
Only part of this genome's gene assignments is listed here.
Class: Metabolism > Carbohydrate metabolism

Reactions:
  D-Mannose 6-phosphate <=> D-Mannose 1-phosphate (R01818, EC 5.4.2.8). Catalysed by phosphomannomutase: manB (MSUIS_00300).
  D-Fructose 6-phosphate => D-Fructose 1,6-bisphosphate. ATP + D-Fructose 6-phosphate <=> ADP + D-Fructose 1,6-bisphosphate (R00756, EC 2.7.1.11). Catalysed by 6-phosphofructokinase 1: pfkA (MSUIS_06570).
  D-Fructose 1,6-bisphosphate <=> D-Glyceraldehyde 3-phosphate. D-Fructose 1,6-bisphosphate <=> Glycerone phosphate + D-Glyceraldehyde 3-phosphate (R01068, EC 4.1.2.13). Catalysed by fructose-bisphosphate aldolase, class II: fba (MSUIS_04140).
  D-Glyceraldehyde 3-phosphate <=> Glycerone phosphate (R01015, EC 5.3.1.1). Catalysed by triosephosphate isomerase (TIM): tpiA (MSUIS_00570).
  D-Fructose 1-phosphate <=> Glycerone phosphate + D-Glyceraldehyde (R02568, EC 4.1.2.13). Catalysed by fructose-bisphosphate aldolase, class II: fba.
